One subsystem of SRR22360842_bin.8 (ParkinsonLab/Chicken_microbiome), a genome-scale metabolic model of an organism or community that the file does not name: 17 reactions and 3 genes.

- NAD + Ethanol <=> H+ + NADH + Acetaldehyde in the cytosol. Ethanol:NAD+ oxidoreductase (EC 1.1.1.1), encoded by k141_39189_8090_6960.
- NAD + Glycerol <=> H+ + NADH + D-Glyceraldehyde in the cytosol. Glycerol:NAD+ oxidoreductase (EC 1.1.1.1), encoded by k141_19211_1911_1123 or k141_39189_8090_6960.
- NAD + Retinol <=> H+ + NADH + Retinal in the cytosol. Retinol:NAD+ oxidoreductase (EC 1.1.1.1), encoded by k141_39189_8090_6960.
- H+ + NADH + Propanal <=> NAD + Optal in the cytosol. Propane-1,3-diol:NAD+ 1-oxidoreductase (EC 1.1.1.202), encoded by k141_39189_8075_6954.
- NAD + 2-phenylethanol <=> H+ + NADH + alpha-Tolualdehyde in the cytosol. Phenylethylalcohol:NAD+ oxidoreductase (EC 1.1.1.1), encoded by k141_39189_8090_6960.
- NAD + Tyrosol <=> H+ + NADH + 4-Hydroxyphenylacetaldehyde in the cytosol. 4-Hydroxyphenylethanol:NAD+ oxidoreductase (EC 1.1.1.1), encoded by k141_39189_8090_6960.
- NAD + 5beta-Cholestane-3alpha,7alpha,26-triol <=> H+ + NADH + 3alpha,7alpha-Dihydroxy-5beta-cholestan-26-al in the cytosol. rxn03282 (EC 1.1.1.1), encoded by k141_39189_8090_6960.
- NAD + 3,4-Dihydroxyphenylethyleneglycol <=> H+ + NADH + 3,4-Dihydroxymandelaldehyde in the cytosol. 3,4-Dihydroxyphenylethyleneglycol:NAD+ oxidoreductase (EC 1.1.1.1), encoded by k141_39189_8090_6960.
- NAD + Isoamyl alcohol <=> H+ + NADH + 3-Methylbutanal in the cytosol. 3-Methylbutanol:NAD(P) oxidoreductase (EC 1.1.1.1), encoded by k141_39189_8090_6960.
- NAD + 1-Naphthalenemethanol <=> H+ + NADH + 1-Naphthaldehyde in the cytosol. 1-hydroxymethylnaphthalene:NAD+ oxidoreductase (EC 1.1.1.1), encoded by k141_39189_8090_6960.
- NAD + (2-Naphthyl)methanol <=> H+ + NADH + 2-Naphthaldehyde in the cytosol. (2-naphthyl)methanol:NAD+ oxidoreductase (EC 1.1.1.1), encoded by k141_39189_8090_6960.
- H+ + NADH + Chloral hydrate => H2O + NAD + Trichloroethanol in the cytosol. Trichloroethanol:NAD+ oxidoreductase (EC 1.1.1.1), encoded by k141_39189_8090_6960.
- H+ + NADH + Aldophosphamide <=> NAD + Alcophosphamide in the cytosol. alcophosphamide:NAD+ oxidoreductase (EC 1.1.1.1), encoded by k141_39189_8090_6960.
- NAD + 2-Phenyl-1,3-propanediol monocarbamate <=> H+ + NADH + 3-Carbamoyl-2-phenylpropionaldehyde in the cytosol. 2-phenyl-1,3-propanediol monocarbamate:NAD+ oxidoreductase (EC 1.1.1.1), encoded by k141_39189_8090_6960.
- NAD + 4-Hydroxy-5-phenyltetrahydro-1,3-oxazin-2-one <=> H+ + NADH + 5-Phenyl-1,3-oxazinane-2,4-dione in the cytosol. 4-hydroxy-5-phenyltetrahydro-1,3-oxazin-2-one:NAD+ oxidoreductase (EC 1.1.1.1), encoded by k141_39189_8090_6960.
- NAD + trans-3-Chloro-2-propene-1-ol <=> H+ + NADH + 3-Chloroallyl aldehyde in the cytosol. trans-3-Chloro-2-propene-1-ol:NAD+ oxidoreductase (EC 1.1.1.1), encoded by k141_39189_8090_6960.
- NAD + cis-3-Chloro-2-propene-1-ol <=> H+ + NADH + cis-3-Chloroallyl aldehyde in the cytosol. cis-3-Chloro-2-propene-1-ol:NAD+ oxidoreductase (EC 1.1.1.1), encoded by k141_39189_8090_6960.

Genes: k141_39189_8090_6960, k141_19211_1911_1123, k141_39189_8075_6954

Subsystem: pyruvate fermentation to ethanol I